Clostridium beijerinckii NCIMB 8052 (jmcamza/biotech-strains-gems): Cysteine Metabolism
Organism: Clostridium beijerinckii NCIMB 8052
10 reactions and 17 genes.
The model file names no subsystems; reactions are grouped by the subsystem or pathway that their identifiers have in BiGG, VMH, KEGG or MetaCyc, so a group may be only a fragment of its pathway.

- Cys-Gly + H2O → L-Cysteine + Glycine in the cytosol. Alanyl aminopeptidase (cys-gly) (EC 3.4.13.18), encoded by KDJ94_RS02795 [WP_011967835_1] or nifS [WP_011968439_1] or KDJ94_RS14460 [WP_012058943_1].
- L-Cysteine + H2O → Hydrogen sulfide + Ammonium + Pyruvate in the cytosol. Cysteine Desulfhydrase (EC 4.4.1.8), encoded by KDJ94_RS03510 [WP_011967977_1].
- O-Acetyl-L-serine + Hydrogen sulfide → Acetate + L-Cysteine + H+ in the cytosol. Cysteine synthase (EC 2.5.1.65), encoded by cysK [WP_011967925_1] or KDJ94_RS03515 [WP_011967978_1] or KDJ94_RS18635 [WP_012059715_1] or cysK [WP_012060513_1].
- L-Cysteine → L-Alanine + Sulfur in the cytosol. Cysteine desulfurase, encoded by KDJ94_RS06990 [WP_011968646_1].
- ATP + GTP + H2O + Sulfate → Adenosine 5'-phosphosulfate + GDP + Phosphate + Diphosphate in the cytosol. Sulfate adenyltransferase (EC 2.7.7.4), encoded by tuf [WP_011967499_1] or (KDJ94_RS21950 [WP_012060343_1] and cysD [WP_012060344_1]).
- Adenosine 5'-phosphosulfate + ATP → ADP + H+ + 3'-Phosphoadenylyl sulfate in the cytosol. Adenylyl-sulfate kinase (EC 2.7.1.25), encoded by KDJ94_RS24765 [WP_012060895_1].
- 3'-Phosphoadenylyl sulfate + Reduced thioredoxin → 2 H+ + Adenosine 3',5'-bisphosphate + Sulfite + Oxidized thioredoxin in the cytosol. Phosphoadenylyl-sulfate reductase (thioredoxin) (EC 1.8.4.8), encoded by trxA [WP_012059152_1] or KDJ94_RS25760 [WP_012061069_1].
- H2O + Adenosine 3',5'-bisphosphate → AMP + Phosphate in the cytosol. 3',5'-bisphosphate nucleotidase (EC 3.1.3.7), encoded by surE [WP_011968350_1].
- Acetyl-CoA + L-Serine ⇌ O-Acetyl-L-serine + CoA in the cytosol. Serine O-acetyltransferase (EC 2.3.1.30), encoded by epsC [WP_011967599_1] or epsC [WP_011967926_1].
- O-Acetyl-L-serine + Thiosulfate → Acetate + S-Sulfo-L-cysteine in the cytosol. O-acetyl-L-serine sulfhydrylase (EC 2.5.1.47), encoded by fliI [WP_012060422_1].